Valine, Leucine, and Isoleucine Metabolism in Homo sapiens
Subsystem of Homo sapiens (matthiaskoenig/cy3sbml), a genome-scale metabolic model of Homo sapiens. It holds 21 reactions and 23 genes.

- 2-Oxoglutarate + L-Valine ⇌ 3-Methyl-2-oxobutanoate + L-Glutamate in the cytosol. Valine transaminase (EC 2.6.1.42, 2.6.1.6), encoded by BCAT1.
- 2-Oxoglutarate + L-Isoleucine ⇌ (S)-3-Methyl-2-oxopentanoate + L-Glutamate in the cytosol. Isoleucine transaminase (EC 2.6.1.42), encoded by BCAT1.
- (S)-3-Methyl-2-oxopentanoate + CoA + NAD+ → 2-Methylbutanoyl-CoA + CO2 + NADH in the mitochondria. 2-oxoisovalerate dehydrogenase (acylating; 3-methyl-2-oxopentanoate), mitochondrial (EC 1.2.1, 1.2.1.25), encoded by DBT and BCKDHB and BCKDHA and DLD.
- 2-Methylbutanoyl-CoA + FAD → Trans-2-Methylbut-2-enoyl-CoA + FADH2 in the mitochondria. 2-methylacyl-coa dehydrogenase, trans-2-Methylbut-2-enoyl-CoA forming (EC 1.3.99.3), encoded by ACADM or ACADSB.
- Trans-2-Methylbut-2-enoyl-CoA + H2O ⇌ (S)-3-Hydroxy-2-methylbutyryl-CoA in the mitochondria. Enoyl-coa hydratase, 3-Hydroxy-2-methylbutyryl-CoA forming (EC 4.2.1.17), encoded by ECHS1 and HADHB and HADHA.
- (S)-3-Hydroxy-2-methylbutyryl-CoA + NAD+ ⇌ 2-Methyl-3-acetoacetyl-CoA + H+ + NADH in the mitochondria. (2S,3S)-3-hydroxy-2-methylbutanoyl-CoA:NAD+ oxidoreductase (EC 1.1.1.178, 1.1.1.35), encoded by HSD17B10.
- 2-Methyl-3-acetoacetyl-CoA + CoA ⇌ Acetyl-CoA + Propanoyl-CoA in the mitochondria. Acetyl-CoA C-acyltransferase (EC 2.3.1.16, 2.3.1.9), encoded by ACAT1.
- ATP + Bicarbonate + Propanoyl-CoA → ADP + H+ + (S)-Methylmalonyl-CoA + Phosphate in the mitochondria. Propionyl-CoA carboxylase, mitochondrial (EC 6.4.1.3), encoded by PCCB and PCCA.
- (R)-Methylmalonyl-CoA ⇌ (S)-Methylmalonyl-CoA in the mitochondria. Methylmalonyl-CoA epimerase/racemase (EC 5.1.99.1), encoded by MCEE.
- 3-Methyl-2-oxobutanoate + CoA + NAD+ → CO2 + Isobutyryl-CoA + NADH in the mitochondria. 2-oxoisovalerate dehydrogenase (acylating; 3-methyl-2-oxobutanoate), mitochondrial (EC 1.2.1.25), encoded by DBT and BCKDHB and BCKDHA and DLD.
- FAD + Isobutyryl-CoA → 2-Methylprop-2-enoyl-CoA + FADH2 in the mitochondria. 2-methylacyl-coa dehydrogenase, 2-Methylprop-2-enoyl-CoA forming (EC 1.3.8, 1.3.99.3), encoded by ACAD8 or ACADM.
- 2-Methylprop-2-enoyl-CoA + H2O ⇌ (S)-3-Hydroxyisobutyryl-CoA in the mitochondria. Enoyl-coa hydratase, 3-Hydroxyisobutyryl-CoA forming (EC 4.2.1.17), encoded by ECHS1 and HADHB and HADHA.
- (S)-3-Hydroxyisobutyryl-CoA + H2O → 3-Hydroxy-2-methylpropanoate + CoA + H+ in the mitochondria. 3-hydroxyisobutyryl-CoA hydrolase, mitochondrial (EC 3.1.2.4), no gene assigned.
- 3-Hydroxy-2-methylpropanoate + NAD+ ⇌ 2-Methyl-3-oxopropanoate + H+ + NADH in the mitochondria. 3-hydroxyisobutyrate dehydrogenase, mitochondrial (EC 1.1.1.31), encoded by HIBADH.
- 2-Methyl-3-oxopropanoate + CoA + NAD+ → H+ + (R)-Methylmalonyl-CoA + NADH in the mitochondria. Malonate-semialdehyde dehydrogenase (acetylating), mitochondrial (EC 1.2.1.18), no gene assigned.
- (R)-Methylmalonyl-CoA ⇌ Succinyl-CoA in the mitochondria. Methylmalonyl-CoA mutase (EC 5.4.99.2), encoded by MMUT.
- Acetoacetate + Succinyl-CoA ⇌ Acetoacetyl-CoA + Succinate in the mitochondria. 3-oxoacid CoA-transferase (EC 2.8.3.5), encoded by OXCT1.
- 4-Methyl-2-oxopentanoate + CoA + NAD+ → CO2 + Isovaleryl-CoA + NADH in the mitochondria. 2-oxoisovalerate dehydrogenase (acylating; 4-methyl-2-oxopentaoate), mitochondrial (EC 1.2.1, 1.2.1.25), encoded by DBT and BCKDHB and BCKDHA and DLD.
- FAD + Isovaleryl-CoA → 3-Methylbut-2-enoyl-CoA + FADH2 in the mitochondria. Isovaleryl-coa dehydrogenase (EC 1.3.8.4, 1.3.8.7, 1.3.99.10), encoded by IVD.
- 3-Methylbut-2-enoyl-CoA + ATP + Bicarbonate ⇌ 3-Methylglutaconyl-CoA + ADP + H+ + Phosphate in the mitochondria. Methylcrotonoyl-CoA carboxylase, mitochondrial (EC 6.4.1.4), encoded by MCCC1 and MCCC2.
- 3-Methylglutaconyl-CoA + H2O ⇌ Hydroxymethylglutaryl CoA C27H39N7O20P3S in the mitochondria. Methylglutaconyl-coa hydratase (EC 4.2.1.18), encoded by AUH.

Genes: BCAT1, PCCB, PCCA, DBT, BCKDHB, BCKDHA, DLD, OXCT1, MMUT, ECHS1, HADHB, HADHA, ACAD8, ACADM, IVD, ACADSB, ACAT1, MCEE, AUH, MCCC1, MCCC2, HIBADH, HSD17B10